Cardiolipin Biosynthesis CL(i-12:0/13:0/i-15:0/25:0) (SMP0670085)

Organism: Rattus norvegicus
Category: Metabolite Pathway / Metabolic
Propagated by homology from SMP0228199

Description
Cardiolipin (CL) is an important component of the inner mitochondrial membrane where it constitutes about 20% of the total lipid composition. It is essential for the optimal function of numerous enzymes that are involved in mitochondrial energy metabolism (Wikipedia). Cardiolipin biosynthesis occurs mainly in the mitochondria, but there also exists an alternative synthesis route for CDP-diacylglycerol that takes place in the endoplasmic reticulum. This second route may supplement this pathway. All membrane-localized enzymes are coloured dark green in the image. First, dihydroxyacetone phosphate (or glycerone phosphate) from glycolysis is used by the cytosolic enzyme glycerol-3-phosphate dehydrogenase [NAD(+)] to synthesize sn-glycerol 3-phosphate. Second, the mitochondrial outer membrane enzyme glycerol-3-phosphate acyltransferase esterifies an acyl-group to the sn-1 position of sn-glycerol 3-phosphate to form 1-acyl-sn-glycerol 3-phosphate (lysophosphatidic acid or LPA). Third, the enzyme 1-acyl-sn-glycerol-3-phosphate acyltransferase converts LPA into phosphatidic acid (PA or 1,2-diacyl-sn-glycerol 3-phosphate) by esterifying an acyl-group to the sn-2 position of the glycerol backbone. PA is then transferred to the inner mitochondrial membrane to continue cardiolipin synthesis. Fourth, magnesium-dependent phosphatidate cytidylyltransferase catalyzes the conversion of PA into CDP-diacylglycerol. Fifth, CDP-diacylglycerol--glycerol-3-phosphate 3-phosphatidyltransferase synthesizes phosphatidylglycerophosphate (PGP). Sixth, phosphatidylglycerophosphatase and protein-tyrosine phosphatase dephosphorylates PGP to form phosphatidylglycerol (PG). Last, cardiolipin synthase catalyzes the synthesis of cardiolipin by transferring a phosphatidyl group from a second CDP-diacylglycerol to PG. It requires a divalent metal cation cofactor.

References
PMID 15057822, PMID 22673903, PMID 15489334, PMID 15632090